One subsystem of 1886.0 (lanl/friendlyNets), a genome-scale metabolic model of Streptomyces albidoflavus: 12 reactions and 11 genes.
The model file names no subsystems; reactions are grouped by the subsystem or pathway that their identifiers have in BiGG, VMH, KEGG or MetaCyc, so a group may be only a fragment of its pathway.

reaction | equation | compartment | EC | gene rule | PMID
N-Succinyl-L-2,6-diaminoheptanedioate:2-oxoglutarate amino-transferase | N-Succinyl-L-2,6-diaminopimelate + 2-Oxoglutarate ⇌ N-Succinyl-L-2-amino-6-oxopimelate + L-Glutamate | cytosol | 2.6.1.17 | QXQ27051.1 | -
N-Succinyl-LL-2,6-diaminoheptanedioate amidohydrolase | H2O + N-Succinyl-L-2,6-diaminopimelate ⇌ Succinate + LL-2,6-Diaminopimelate | cytosol | 3.5.1.18 | QXQ27055.1 | -
LL-2,6-Diaminoheptanedioate 2-epimerase | LL-2,6-Diaminopimelate ⇌ meso-2,6-Diaminopimelate | cytosol | 5.1.1.7 | QXQ27600.1 | -
meso-2,6-diaminoheptanedioate carboxy-lyase (L-lysine-forming) | H+ + meso-2,6-Diaminopimelate → CO2 + L-Lysine | cytosol | 4.1.1.20 | QXQ27225.1 or QXQ26798.1 | -
UDP-N-acetylmuramoyl-L-alanyl-D-glutamate:(L)-meso-2,6-diaminoheptanedioate gamma-ligase (ADP-forming) | ATP + meso-2,6-Diaminopimelate + UDP-N-acetylmuramoyl-L-alanyl-D-glutamate → ADP + Phosphate + H+ + UDP-N-acetylmuramoyl-L-alanyl-D-gamma-glutamyl-meso-2-6-diaminopimelate | cytosol | 6.3.2.13 | - | -
UDP-N-acetylmuramoyl-L-alanyl-D-glutamyl-meso-2,6-diaminoheptanedioate:D-alanyl-D-alanine ligase(ADP-forming) | ATP + Ala-Ala + UDP-N-acetylmuramoyl-L-alanyl-D-gamma-glutamyl-meso-2-6-diaminopimelate → ADP + Phosphate + H+ + UDP-N-acetylmuramoyl-L-alanyl-D-glutamyl-6-carboxy-L-lysyl-D-alanyl- D-alanine | cytosol | 6.3.2.10, 6.3.2.15 | QXQ25882.1 or QXQ28587.1 or QXQ24233.1 | -
L-aspartate-4-semialdehyde hydro-lyase [adding pyruvate and cyclizing; (2S,4S)-4-hydroxy-2,3,4,5-tetrahydrodipicolinate-forming] | Pyruvate + L-Aspartate4-semialdehyde ⇌ (2S,4S)-4-Hydroxy-2,3,4,5-tetrahydrodipicolinate + H2O + H+ | cytosol | 4.3.3.7 | QXQ27558.1 | -
2,3,4,5-tetrahydrodipicolinate:NADP+ 4-oxidoreductase | H2O + NADP + tetrahydrodipicolinate ⇌ NADPH + H+ + (2S,4S)-4-Hydroxy-2,3,4,5-tetrahydrodipicolinate | cytosol | - | QXQ27553.1 | -
2,3,4,5-tetrahydrodipicolinate:NAD+ 4-oxidoreductase | H2O + NAD + tetrahydrodipicolinate ⇌ NADH + H+ + (2S,4S)-4-Hydroxy-2,3,4,5-tetrahydrodipicolinate | cytosol | 1.17.1.8 | QXQ27553.1 | -
rxn03012 | L-2-Amino-6-oxopimelate → H2O + H+ + tetrahydrodipicolinate | cytosol | 3.5.99.- | - | -
Succinyl-CoA:2,3,4,5-tetrahydropyridine-2,6-dicarboxylate N-succinyltransferase | tetrahydrodipicolinate + H2O + Succinyl-CoA → CoA + N-Succinyl-L-2-amino-6-oxopimelate | cytosol | 2.3.1.117 | QXQ24093.1 | -
2,3,4,5-Tetrahydrodipicolinate:NADP+ oxidoreductase | NADP + tetrahydrodipicolinate ⇌ NADPH + H+ + Dihydrodipicolinate | cytosol | 1.3.1.26 | QXQ27553.1 | -

Genes: QXQ27600.1, QXQ27225.1, QXQ26798.1, QXQ27051.1, QXQ25882.1, QXQ28587.1, QXQ24233.1, QXQ24093.1, QXQ27553.1, QXQ27055.1, QXQ27558.1

Subsystem: Lysine biosynthesis